One subsystem of Path2Models BMID000000141091, a genome-scale metabolic model of halophilic archaeon DL31: 7 reactions and 11 genes.
The model assigns no subsystems; reactions are grouped by the KEGG pathway of their KEGG reaction, so a group may be only a fragment of its pathway. Arrows are two-way because the pipeline did not curate directions.

1. alpha-D-Glucose 6-phosphate ketol-isomerase, EC 5.3.1.9
   beta-D-fructofuranose 6-phosphate(2-) <=> alpha-D-glucose 6-phosphate(2-)  (intracellular)
   Genes: Halar_2775 or MetaCyc_GJDQ_2089_MONOMER
   KEGG R02740

2. alpha-D-Glucose 1-phosphate 1,6-phosphomutase, EC 5.4.2.10, 5.4.2.2, 5.4.2.5, 5.4.2.6, 5.4.2.8
   alpha-D-glucose 6-phosphate(2-) <=> alpha-D-glucose 1-phosphate(2-)  (intracellular)
   Genes: Halar_2854 or MetaCyc_GJDQ_2326_MONOMER
   KEGG R00959

3. UTP:alpha-D-glucose-1-phosphate uridylyltransferase, EC 2.7.7.9
   H(+) + diphosphate(3-) + UDP-D-glucose(2-) <=> H(+) + UTP (3-) + alpha-D-glucose 1-phosphate(2-)  (intracellular)
   Genes: MetaCyc_GJDQ_1520_MONOMER
   KEGG R00289

4. ATP:alpha-D-glucose 6-phosphotransferase, EC 2.7.1.1, 2.7.1.2
   H(+) + alpha-D-glucose 6-phosphate(2-) + ADP <=> ATP + alpha-D-glucose  (intracellular)
   Genes: Halar_3113
   KEGG R01786

5. alpha-D-Glucose 6-phosphate phosphohydrolase, EC 3.1.3.9
   H2O + alpha-D-glucose 6-phosphate(2-) <=> phosphate + alpha-D-glucose  (intracellular)
   Genes: Halar_3113
   KEGG R01788

6. UDP-glucose:NAD+ 6-oxidoreductase, EC 1.1.1.22
   H2O + UDP-D-glucose(2-) + 2 NAD(+) <=> 3 H(+) + 2 NADH(2-) + UDP-alpha-D-glucuronate(3-)  (intracellular)
   Genes: Halar_0568 or MetaCyc_GJDQ_3609_MONOMER or MetaCyc_GJDQ_1853_MONOMER
   KEGG R00286

7. 1,4-(1,3;1,4)-beta-D-Glucan 4-glucanohydrolase, EC 3.2.1.4, 3.2.1.91
   H2O + Cellulose <=> cellobiose + Cellulose  (intracellular)
   Genes: Halar_0847 or Halar_2192
   KEGG R02886

Subsystem: Starch and sucrose metabolism